One subsystem of 892 (emmaatlls/git_repository_emma), a genome-scale metabolic model of an organism or community that the file does not name: 110 reactions and 101 genes.
The model file names no subsystems; reactions are grouped by the subsystem or pathway that their identifiers have in BiGG, VMH, KEGG or MetaCyc, so a group may be only a fragment of its pathway.

reaction | equation | compartment | EC | gene rule | PMID
2',3'-cyclic-nucleotide phosphodiesterase (UMP) (periplasm) | 2',3'-Cyclic UMP + H2O -> 3 UMP + H+ | periplasm | 3.1.4.16 | OIDAAP_01868 | -
3'-nucleotidase (UMP) (periplasm) | 3 UMP + H2O -> Phosphate + Uridine | periplasm | 3.1.3.6 | OIDAAP_01868 | -
2',3'-cyclic-nucleotide phosphodiesterase (CMP) (periplasm) | 2',3'-Cyclic CMP + H2O -> 3 CMP + H+ | periplasm | 3.1.4.16 | OIDAAP_01868 | -
3'-nucleotidase (CMP) (periplasm) | 3 CMP + H2O -> Cytidine + Phosphate | periplasm | 3.1.3.6 | OIDAAP_01868 | -
2',3'-cyclic-nucleotide phosphodiesterase (AMP) (periplasm) | 2',3'-Cyclic AMP + H2O -> 3 AMP + H+ | periplasm | 3.1.4.16 | OIDAAP_01868 | -
3'-nucleotidase (AMP) (periplasm) | 3 AMP + H2O -> Adenosine + Phosphate | periplasm | 3.1.3.6 | OIDAAP_01868 | -
2',3'-cyclic-nucleotide phosphodiesterase (GMP) (periplasm) | 2',3'-Cyclic GMP + H2O -> Guanosine 3 phosphate + H+ | periplasm | 3.1.4.16 | OIDAAP_01868 | -
3'-nucleotidase (GMP) (periplasm) | Guanosine 3 phosphate + H2O -> Guanosine + Phosphate | periplasm | 3.1.3.6 | OIDAAP_01868 | -
Adenylate kinase | AMP + ATP <-> 2 ADP | cytosol | 2.7.4.3 | OIDAAP_05741 | -
Adentylate kinase (GTP) | AMP + GTP <-> ADP + GDP | cytosol | 2.7.4.10, 2.7.4.4 | OIDAAP_05741 | -
Adenylate cyclase | ATP -> CAMP + Diphosphate | cytosol | 4.6.1.1 | OIDAAP_00321 or OIDAAP_01001 or OIDAAP_01283 or OIDAAP_01309 or OIDAAP_01655 or OIDAAP_01946 or OIDAAP_04061 or OIDAAP_05007 | -
3',5'-cyclic-nucleotide phosphodiesterase | CAMP + H2O -> AMP + H+ | cytosol | 3.1.4.17, 3.1.4.53 | OIDAAP_00323 or OIDAAP_01473 or OIDAAP_01478 or OIDAAP_02368 | -
ADPribose diphosphatase | ADPribose + H2O -> AMP + 2 H+ + Alpha-D-Ribose 5-phosphate | cytosol | 3.6.1.13 | OIDAAP_01311 or OIDAAP_04361 or OIDAAP_04983 | -
AMP nucleosidase | AMP + H2O -> Adenine + Alpha-D-Ribose 5-phosphate | cytosol | 3.2.2.4 | OIDAAP_03451 | -
Adenine deaminase | Adenine + H2O + H+ -> Hypoxanthine + Ammonium | cytosol | 3.5.4.2 | OIDAAP_06253 | -
Hypoxanthine dehydrogenase | H2O + Hypoxanthine + Nicotinamide adenine dinucleotide -> H+ + Nicotinamide adenine dinucleotide - reduced + Xanthine | cytosol | 1.17.1.4 | OIDAAP_01078 or OIDAAP_01714 or OIDAAP_01715 or OIDAAP_05522 or OIDAAP_05523 or (OIDAAP_02167 and OIDAAP_02168) | -
Purine-nucleoside phosphorylase (Xanthosine) | Phosphate + Xanthosine <-> Alpha-D-Ribose 1-phosphate + Xanthine | cytosol | 2.4.2.-, 2.4.2.1 | OIDAAP_03080 | -
Purine-nucleoside phosphorylase (Adenosine) | Adenosine + Phosphate <-> Adenine + Alpha-D-Ribose 1-phosphate | cytosol | 2.4.2.1 | OIDAAP_03080 | -
Adenine phosphoribosyltransferase | Adenine + 5-Phospho-alpha-D-ribose 1-diphosphate -> AMP + Diphosphate | cytosol | 2.4.2.7, 2.4.2.8 | OIDAAP_05001 | -
Purine-nucleoside phosphorylase (Deoxyadenosine) | Deoxyadenosine + Phosphate <-> 2-Deoxy-D-ribose 1-phosphate + Adenine | cytosol | 2.4.2.1 | OIDAAP_03080 | -
Deoxyuridine phosphorylase | Deoxyuridine + Phosphate <-> 2-Deoxy-D-ribose 1-phosphate + Uracil | cytosol | 2.4.2.1, 2.4.2.2, 2.4.2.3, 2.4.2.4 | OIDAAP_03080 or OIDAAP_03082 | -
Purine-nucleoside phosphorylase (Deoxyguanosine) | Deoxyguanosine + Phosphate <-> 2-Deoxy-D-ribose 1-phosphate + Guanine | cytosol | 2.4.2.1, 2.4.2.4 | OIDAAP_03080 | -
Purine-nucleoside phosphorylase (Deoxyinosine) | Deoxyinosine + Phosphate <-> 2-Deoxy-D-ribose 1-phosphate + Hypoxanthine | cytosol | 2.4.2.1, 2.4.2.4 | OIDAAP_03080 | -
Thymidine phosphorylase | Phosphate + Thymidine <-> 2-Deoxy-D-ribose 1-phosphate + Thymine | cytosol | 2.4.2.2, 2.4.2.4 | OIDAAP_03082 | -
Hypoxanthine phosphoribosyltransferase (Hypoxanthine) | Hypoxanthine + 5-Phospho-alpha-D-ribose 1-diphosphate -> IMP + Diphosphate | cytosol | 2.4.2.8 | OIDAAP_04111 or OIDAAP_05641 | -
5'-nucleotidase (IMP) | H2O + IMP -> Inosine + Phosphate | cytosol | 3.1.3.5, 3.1.3.99 | OIDAAP_04399 | -
Inosine hydrolase | H2O + Inosine -> Hypoxanthine + D-Ribose | cytosol | 3.2.2.1, 3.2.2.2, 3.2.2.8 | OIDAAP_00075 | -
Purine-nucleoside phosphorylase (Inosine) | Inosine + Phosphate <-> Hypoxanthine + Alpha-D-Ribose 1-phosphate | cytosol | 2.4.2.1, 2.4.2.15 | OIDAAP_03080 | -
Purine-nucleoside phosphorylase (Guanosine) | Guanosine + Phosphate <-> Guanine + Alpha-D-Ribose 1-phosphate | cytosol | 2.4.2.1, 2.4.2.15 | OIDAAP_03080 | -
Guanine deaminase | Guanine + H2O + H+ -> Ammonium + Xanthine | cytosol | 3.5.4.3 | OIDAAP_02166 | -
Xanthine dehydrogenase | H2O + Nicotinamide adenine dinucleotide + Xanthine -> H+ + Nicotinamide adenine dinucleotide - reduced + Urate | cytosol | 1.17.1.4 | OIDAAP_01078 or OIDAAP_01715 or OIDAAP_05522 or OIDAAP_05523 or (OIDAAP_02167 and OIDAAP_02168) | -
Xanthine phosphoribosyltransferase | 5-Phospho-alpha-D-ribose 1-diphosphate + Xanthine -> Diphosphate + Xanthosine 5'-phosphate | cytosol | 2.4.2.22, 2.4.2.8 | OIDAAP_00830 or OIDAAP_05641 | -
5'-nucleotidase (XMP) | H2O + Xanthosine 5'-phosphate -> Phosphate + Xanthosine | cytosol | 3.1.3.5 | OIDAAP_01868 or OIDAAP_04399 | -
Xanthosine hydrolase | H2O + Xanthosine -> D-Ribose + Xanthine | cytosol | 3.2.2.1 | OIDAAP_00075 | -
Guanine phosphoribosyltransferase | Guanine + 5-Phospho-alpha-D-ribose 1-diphosphate -> GMP + Diphosphate | cytosol | 2.4.2.22, 2.4.2.7, 2.4.2.8 | OIDAAP_04111 or OIDAAP_05641 | -
Guanylate kinase (GMP:ATP) | ATP + GMP <-> ADP + GDP | cytosol | 2.7.4.8 | OIDAAP_06391 | -
5'-nucleotidase (GMP) | GMP + H2O -> Guanosine + Phosphate | cytosol | 3.1.3.5 | OIDAAP_01868 or OIDAAP_02483 or OIDAAP_04399 | -
Dihydrouracil dehydrogenase (NAD) | 5,6-dihydrouracil + Nicotinamide adenine dinucleotide <-> H+ + Nicotinamide adenine dinucleotide - reduced + Uracil | cytosol | 1.3.1.1 | - | -
Pyrimidine oxygenase | H+ + Nicotinamide adenine dinucleotide - reduced + O2 + Uracil -> Nicotinamide adenine dinucleotide + Ureidoacrylate peracid | cytosol | - | OIDAAP_05505 or (OIDAAP_01508 and OIDAAP_05505) | -
Peroxyureidoacrylate hydrolase | H2O + Ureidoacrylate peracid -> Carbamate + H+ + Peroxyaminoacrylate | cytosol | 3.5.1.110 | OIDAAP_01550 | -
Carbamate deaminase | Carbamate + 2 H+ -> CO2 + Ammonium | cytosol | 3.5.1.110, 4.2.1.104 | none (spontaneous) | -
Peroxyaminoacrylate reductase | Nicotinamide adenine dinucleotide - reduced + Peroxyaminoacrylate -> 3-Aminoacrylate + H2O + Nicotinamide adenine dinucleotide | cytosol | - | OIDAAP_04089 | -
3-aminoacrylate hydrolase | 3-Aminoacrylate + H2O + H+ -> Malonate semialdehyde + Ammonium | cytosol | 3.5.1.- | - | -
Uracil phosphoribosyltransferase | 5-Phospho-alpha-D-ribose 1-diphosphate + Uracil -> Diphosphate + UMP | cytosol | 2.4.2.9 | OIDAAP_00636 or OIDAAP_02381 | -
5'-nucleotidase (UMP) | H2O + UMP -> Phosphate + Uridine | cytosol | 3.1.3.5 | OIDAAP_01868 or OIDAAP_02304 or OIDAAP_02483 or OIDAAP_03023 or OIDAAP_04399 | -
UMP kinase | ATP + UMP <-> ADP + UDP | cytosol | 2.7.4.14, 2.7.4.22, 2.7.4.4 | OIDAAP_03556 or OIDAAP_06414 | -
Ap4A synthetase | 2 ATP + H+ -> P1,P4-Bis(5'-adenosyl) tetraphosphate + Diphosphate | cytosol | 2.7.7 | OIDAAP_04397 | -
Ap4A hydrolase | P1,P4-Bis(5'-adenosyl) tetraphosphate + H2O -> 2 ADP + 2 H+ | cytosol | 3.6.1.41 | OIDAAP_00063 | -
ATP amine hydrolysis (spontaneous) | ATP + H2O + H+ -> ITP + Ammonium | cytosol | 3.5.4.17, 3.5.4.18 | none (spontaneous) | -
Adentylate kinase (ITP) | AMP + ITP <-> ADP + IDP | cytosol | - | OIDAAP_05741 | -
Nucleoside triphosphate pyrophosphorylase (itp) | H2O + ITP -> H+ + IMP + Diphosphate | cytosol | 3.6.1.-, 3.6.1.8, 3.6.1.9 | OIDAAP_03067 | -
Cytosine deaminase | Cytosine + H2O + H+ -> Ammonium + Uracil | cytosol | 3.5.4.1 | OIDAAP_01613 or OIDAAP_02470 or OIDAAP_03994 or OIDAAP_05217 | -
Cytidylate kinase (CMP) | ATP + CMP <-> ADP + CDP | cytosol | 2.7.4.14, 2.7.4.25 | OIDAAP_03556 | -
Nucleoside-diphosphate kinase (ATP:CDP) | ATP + CDP <-> ADP + CTP | cytosol | 2.7.4.6 | OIDAAP_05741 or OIDAAP_06265 | -
Nucleoside-triphosphatase (CTP) | CTP + H2O -> CDP + H+ + Phosphate | cytosol | 3.6.1.15, 3.6.1.5 | OIDAAP_03066 | -
Ribonucleoside-diphosphate reductase (CDP) | CDP + Reduced thioredoxin -> DCDP + H2O + Oxidized thioredoxin | cytosol | 1.17.4.1 | OIDAAP_01081 or OIDAAP_03576 or OIDAAP_03803 or OIDAAP_06156 | -
Cytidylate kinase (dCMP) | ATP + DCMP <-> ADP + DCDP | cytosol | 2.7.4.13, 2.7.4.14, 2.7.4.25 | OIDAAP_03556 | -
Nucleoside-diphosphate kinase (ATP:dCDP) | ATP + DCDP <-> ADP + DCTP | cytosol | 2.7.4.6 | OIDAAP_05741 or OIDAAP_06265 | -
DCTP deaminase | DCTP + H2O + H+ -> DUTP + Ammonium | cytosol | 3.5.4.13 | OIDAAP_03515 | -
DUTP diphosphatase | DUTP + H2O -> DUMP + H+ + Diphosphate | cytosol | 3.6.1.-, 3.6.1.23, 3.6.1.9 | OIDAAP_03453 | -
5'-nucleotidase (dUMP) | DUMP + H2O -> Deoxyuridine + Phosphate | cytosol | 3.1.3.5, 3.1.3.89 | OIDAAP_01868 or OIDAAP_02304 or OIDAAP_03023 | -
Thymidylate synthase | DUMP + 5,10-Methylenetetrahydrofolate -> 7,8-Dihydrofolate + DTMP | cytosol | 2.1.1.45 | OIDAAP_05322 | -
DTMP kinase | ATP + DTMP <-> ADP + DTDP | cytosol | 2.7.4.12, 2.7.4.13, 2.7.4.9 | OIDAAP_06498 | -
Nucleoside-diphosphate kinase (ATP:dTDP) | ATP + DTDP <-> ADP + DTTP | cytosol | 2.7.4.6 | OIDAAP_05741 or OIDAAP_06265 | -
Nucleoside triphosphate pyrophosphorylase (dttp) | DTTP + H2O -> DTMP + H+ + Diphosphate | cytosol | 3.6.1.19, 3.6.1.9 | OIDAAP_00038 or OIDAAP_01960 | -
5'-nucleotidase (dTMP) | DTMP + H2O -> Phosphate + Thymidine | cytosol | 3.1.3.35, 3.1.3.5, 3.1.3.89 | OIDAAP_01868 or OIDAAP_02304 or OIDAAP_03023 | -
RE2954 | DTDP + H+ + Phosphoenolpyruvate -> DTTP + Pyruvate | cytosol | - | - | -
Uridylate kinase (dUMP) | ATP + DUMP <-> ADP + DUDP | cytosol | 2.7.4.13, 2.7.4.4, 2.7.4.9 | OIDAAP_06414 | -
Nucleoside-diphosphate kinase (ATP:dUDP) | ATP + DUDP <-> ADP + DUTP | cytosol | 2.7.4.6 | OIDAAP_05741 or OIDAAP_06265 | -
Nucleoside triphosphate pyrophosphorylase (dctp) | DCTP + H2O -> DCMP + H+ + Diphosphate | cytosol | 3.6.1.12, 3.6.1.65, 3.6.1.9 | OIDAAP_00038 or OIDAAP_04808 or OIDAAP_06374 | -
5'-nucleotidase (dCMP) | DCMP + H2O -> Deoxycytidine + Phosphate | cytosol | 3.1.3.5, 3.1.3.89 | OIDAAP_01868 | -
Deoxycytidine deaminase | Deoxycytidine + H2O + H+ -> Deoxyuridine + Ammonium | cytosol | 3.5.4.5 | OIDAAP_03079 | -
Ribonucleoside-diphosphate reductase (CDP) (glutaredoxin) | CDP + Glutaredoxin (reduced) -> DCDP + Glutaredoxin (oxidized) + H2O | cytosol | - | OIDAAP_04459 or OIDAAP_04600 | -
Nucleoside triphosphate pyrophosphorylase (ctp) | CTP + H2O -> CMP + H+ + Diphosphate | cytosol | 3.6.1.65, 3.6.1.8, 3.6.1.9 | OIDAAP_00038 or OIDAAP_04808 or OIDAAP_06374 | -
Diguanylate cyclase | 2 GTP -> Cyclic diguanosine monophosphate + 2 Diphosphate | cytosol | - | OIDAAP_00323 or OIDAAP_00396 or OIDAAP_00571 or OIDAAP_00991 or OIDAAP_01247 or OIDAAP_01282 or OIDAAP_05332 or OIDAAP_05526 or OIDAAP_05814 or OIDAAP_06146 or OIDAAP_06467 or OIDAAP_06481 | -
GTP amine hydrolysis (spontaneous) | GTP + H2O + H+ -> Ammonium + XTP | cytosol | - | none (spontaneous) | -
Nucleoside triphosphate pyrophosphorylase (xtp) | H2O + XTP -> H+ + Diphosphate + Xanthosine 5'-phosphate | cytosol | 3.6.1.-, 3.6.1.66 | OIDAAP_03067 | -
Guanylate cyclase | GTP -> 3',5'-Cyclic GMP + Diphosphate | cytosol | 4.6.1.1, 4.6.1.2 | OIDAAP_00264 or OIDAAP_00321 or OIDAAP_00323 or OIDAAP_00991 or OIDAAP_01936 or OIDAAP_01946 or OIDAAP_02484 or OIDAAP_03417 or OIDAAP_04061 | -
3',5'-cyclic-nucleotide phosphodiesterase | 3',5'-Cyclic GMP + H2O -> GMP + H+ | cytosol | 3.1.4.17, 3.1.4.35 | OIDAAP_01473 or OIDAAP_02368 or OIDAAP_04481 or OIDAAP_04730 or OIDAAP_05260 | -
Linear diguanylate phosphodiesterase | 5-Phosphoguanylyl(3->5)guanosine + H2O -> 2 GMP + H+ | cytosol | - | OIDAAP_03417 | -
Nucleoside-diphosphate kinase (ATP:GDP) | ATP + GDP <-> ADP + GTP | cytosol | 2.7.4.6 | OIDAAP_05741 or OIDAAP_06265 | -
Nucleoside-diphosphate kinase (ATP:UDP) | ATP + UDP <-> ADP + UTP | cytosol | 2.7.4.6 | OIDAAP_05741 or OIDAAP_06265 | -
Nucleoside triphosphate pyrophosphorylase (utp) | H2O + UTP -> H+ + Diphosphate + UMP | cytosol | 3.6.1.8, 3.6.1.9 | OIDAAP_00038 or OIDAAP_01960 | -
Nicotinate-nucleotide adenylyltransferase | ATP + H+ + Nicotinate D-ribonucleotide <-> Deamino-NAD+ + Diphosphate | cytosol | 2.7.7.1, 2.7.7.18 | OIDAAP_04149 | -
5'-nucleotidase (CMP) | CMP + H2O -> Cytidine + Phosphate | cytosol | 3.1.3.5, 3.1.3.91 | OIDAAP_01868 or OIDAAP_02483 or OIDAAP_04399 | -
Cytidine deaminase | Cytidine + H2O + H+ -> Ammonium + Uridine | cytosol | 3.5.4.5 | OIDAAP_03079 | -
5'-nucleotidase (AMP) | AMP + H2O -> Adenosine + Phosphate | cytosol | 3.1.3.5 | OIDAAP_01868 or OIDAAP_02483 or OIDAAP_04399 | -
Adenosine deaminase | Adenosine + H2O + H+ -> Inosine + Ammonium | cytosol | 3.5.4.4 | OIDAAP_02470 | -
Adenosine kinase | Adenosine + ATP -> ADP + AMP + H+ | cytosol | 2.7.1.20, 2.7.1.74 | OIDAAP_03634 or OIDAAP_05741 | -
Nucleoside-triphosphatase (GTP) | GTP + H2O -> GDP + H+ + Phosphate | cytosol | 3.6.1.15, 3.6.1.5, 3.6.5.1, 3.6.5.2, 3.6.5.3, 3.6.5.4, 3.6.5.5, 3.6.5.6 | OIDAAP_02148 or OIDAAP_03622 or OIDAAP_04365 or OIDAAP_04581 or OIDAAP_05717 or OIDAAP_06252 or (OIDAAP_03067 and OIDAAP_04105 and OIDAAP_05081 and OIDAAP_05701 and OIDAAP_05717) | -
Nucleoside triphosphate pyrophosphorylase (gtp) | GTP + H2O -> GMP + H+ + Diphosphate | cytosol | 3.6.1.-, 3.6.1.8, 3.6.1.9 | OIDAAP_00038 or OIDAAP_04361 or OIDAAP_06374 | -
Nucleoside triphosphate pyrophosphorylase (atp) | ATP + H2O -> AMP + H+ + Diphosphate | cytosol | 3.6.1.8, 3.6.1.9 | OIDAAP_00038 | -
Ribonucleoside-diphosphate reductase (ADP) | ADP + Reduced thioredoxin -> DADP + H2O + Oxidized thioredoxin | cytosol | 1.17.4.1 | OIDAAP_01081 or OIDAAP_03576 or OIDAAP_03803 or OIDAAP_06156 | -
Deoxyadenylate kinase | ATP + DAMP <-> ADP + DADP | cytosol | 2.7.4.11, 2.7.4.13, 2.7.4.3 | OIDAAP_05741 | -
Nucleoside-diphosphate kinase (ATP:dADP) | ATP + DADP <-> ADP + DATP | cytosol | 2.7.4.6 | OIDAAP_05741 or OIDAAP_06265 | -
DATP amine hydrolysis (spontaneous) | DATP + H2O + H+ -> DITP(4-) + Ammonium | cytosol | - | none (spontaneous) | -
Nucleoside triphosphate pyrophosphorylase (ditp) | DITP(4-) + H2O -> DIMP C10H12N4O7P + H+ + Diphosphate | cytosol | 3.6.1.-, 3.6.1.66 | OIDAAP_03067 | -
5'-nucleotidase (dIMP) | DIMP C10H12N4O7P + H2O -> Deoxyinosine + Phosphate | cytosol | - | - | -
Nucleoside triphosphate pyrophosphorylase (datp) | DATP + H2O -> DAMP + H+ + Diphosphate | cytosol | 3.6.1.19, 3.6.1.9 | OIDAAP_00038 | -
5'-nucleotidase (dAMP) | DAMP + H2O -> Deoxyadenosine + Phosphate | cytosol | 3.1.3.5, 3.1.3.89 | OIDAAP_01868 or OIDAAP_04399 | -
Ribonucleoside-diphosphate reductase (ADP) (glutaredoxin) | ADP + Glutaredoxin (reduced) -> DADP + Glutaredoxin (oxidized) + H2O | cytosol | - | OIDAAP_04459 or OIDAAP_04600 | -
Ribonucleoside-diphosphate reductase (GDP) | GDP + Reduced thioredoxin -> DGDP + H2O + Oxidized thioredoxin | cytosol | 1.17.4.1 | OIDAAP_01081 or OIDAAP_03576 or OIDAAP_03803 or OIDAAP_06156 | -
Deoxyguanylate kinase (dGMP:ATP) | ATP + DGMP <-> ADP + DGDP | cytosol | 2.7.4.12, 2.7.4.13, 2.7.4.8 | OIDAAP_06391 | -
Nucleoside-diphosphate kinase (ATP:dGDP) | ATP + DGDP <-> ADP + DGTP | cytosol | 2.7.4.6 | OIDAAP_05741 or OIDAAP_06265 | -
Nucleoside triphosphate pyrophosphorylase (dgtp) | DGTP + H2O -> DGMP + H+ + Diphosphate | cytosol | 3.6.1.-, 3.6.1.19, 3.6.1.9 | OIDAAP_00038 or OIDAAP_04361 or OIDAAP_06374 | -
5'-nucleotidase (dGMP) | DGMP + H2O -> Deoxyguanosine + Phosphate | cytosol | 3.1.3.5, 3.1.3.89 | OIDAAP_01868 or OIDAAP_04399 | -
Nucleoside triphosphate tripolyhydrolase | DGTP + H2O -> Deoxyguanosine + Inorganic triphosphate | cytosol | 3.1.5.1 | OIDAAP_05839 | -
Ribonucleoside-diphosphate reductase (GDP) (glutaredoxin) | GDP + Glutaredoxin (reduced) -> DGDP + Glutaredoxin (oxidized) + H2O | cytosol | - | OIDAAP_04459 or OIDAAP_04600 | -
Ribonucleoside-diphosphate reductase (UDP) | Reduced thioredoxin + UDP -> DUDP + H2O + Oxidized thioredoxin | cytosol | 1.17.4.1 | OIDAAP_01081 or OIDAAP_03576 or OIDAAP_03803 or OIDAAP_06156 | -
Ribonucleoside-diphosphate reductase (UDP) (glutaredoxin) | Glutaredoxin (reduced) + UDP -> DUDP + Glutaredoxin (oxidized) + H2O | cytosol | - | OIDAAP_04459 or OIDAAP_04600 | -

Genes: OIDAAP_01868, OIDAAP_02470, OIDAAP_06253, OIDAAP_05741, OIDAAP_00321, OIDAAP_01001, OIDAAP_01283, OIDAAP_01309, OIDAAP_01655, OIDAAP_01946, OIDAAP_04061, OIDAAP_05007, OIDAAP_03634, OIDAAP_01311, OIDAAP_04361, OIDAAP_04983, OIDAAP_05001, OIDAAP_03451, OIDAAP_00063, OIDAAP_04397, OIDAAP_01613, OIDAAP_03994, OIDAAP_05217, OIDAAP_03079, OIDAAP_03556, OIDAAP_03515, OIDAAP_06391, OIDAAP_00323, OIDAAP_00396, OIDAAP_00571, OIDAAP_00991, OIDAAP_01247, OIDAAP_01282, OIDAAP_05332, OIDAAP_05526, OIDAAP_05814, OIDAAP_06146, OIDAAP_06467, OIDAAP_06481, OIDAAP_06498, OIDAAP_03080, OIDAAP_03082, OIDAAP_03453, OIDAAP_00264, OIDAAP_01936, OIDAAP_02484, OIDAAP_03417, OIDAAP_02166, OIDAAP_04111, OIDAAP_05641, OIDAAP_01078, OIDAAP_01714, OIDAAP_01715, OIDAAP_05522, OIDAAP_05523, OIDAAP_02167, OIDAAP_02168, OIDAAP_00075, OIDAAP_06265, OIDAAP_04149, OIDAAP_02304, OIDAAP_03023, OIDAAP_04399, OIDAAP_02483, OIDAAP_02148, OIDAAP_03622, OIDAAP_04365, OIDAAP_04581, OIDAAP_05717, OIDAAP_06252, OIDAAP_03067, OIDAAP_04105, OIDAAP_05081, OIDAAP_05701, OIDAAP_03066, OIDAAP_00038, OIDAAP_06374, OIDAAP_04808, OIDAAP_01960, OIDAAP_05839, OIDAAP_01473, OIDAAP_01478, OIDAAP_02368, OIDAAP_04481, OIDAAP_04730, OIDAAP_05260, OIDAAP_04089, OIDAAP_05505, OIDAAP_01508, OIDAAP_01081, OIDAAP_03576, OIDAAP_03803, OIDAAP_06156, OIDAAP_04459, OIDAAP_04600, OIDAAP_05322, OIDAAP_06414, OIDAAP_00636, OIDAAP_02381, OIDAAP_01550, OIDAAP_00830

Subsystem: Nucleotide Salvage Pathway